One subsystem of SRR9222419.asm1 (Gibbons-Lab/2021_microbiome_course_data), a genome-scale metabolic model of an organism or community that the file does not name: 14 reactions and 2 genes.
The model file names no subsystems; reactions are grouped by the subsystem or pathway that their identifiers have in BiGG, VMH, KEGG or MetaCyc, so a group may be only a fragment of its pathway.

1. Aminopeptidase  Ala His
   L alaninylhistidine + H2O -> L-Alanine + L-Histidine  (cytosol)
   Genes: k141_186_42

2. Aminopeptidase  Ala Leu
   L alaninylleucine + H2O -> L-Alanine + L-Leucine  (cytosol)
   Genes: k141_186_42

3. Hydrolysis of Leucylleucine in the small intestine for cellular uptake, EC 3.4.13
   H2O + Leucylleucine <-> 2 L-Leucine  (cytosol)
   Genes: k141_186_42

4. Aminopeptidase  Ala Thr
   L alaninylthreonine + H2O -> L-Alanine + L-Threonine  (cytosol)
   Genes: k141_186_42

5. Aminopeptidase  Ala Trp
   L alaninyltryptophan + H2O -> L-Alanine + L-Tryptophan  (cytosol)
   Genes: k141_186_42

6. Aminopeptidase  Gly Gln
   L glycinylglutamine + H2O -> L-Glutamine + Glycine  (cytosol)
   Genes: k141_186_42

7. Aminopeptidase  Gly Glu
   L glycinylglutamate + H2O -> L-Glutamate + Glycine  (cytosol)
   Genes: k141_186_42

8. Aminopeptidase  Gly Met
   L Glycinylmethionine + H2O -> Glycine + L-Methionine  (cytosol)
   Genes: k141_186_42

9. Aminopeptidase  Gly Ser
   L glycinylserine + H2O -> Glycine + L-Serine  (cytosol)
   Genes: k141_186_42

10. Aminopeptidase  His Gly
   H2O + L histidinylglycine -> Glycine + L-Histidine  (cytosol)
   Genes: k141_186_42

11. Aminopeptidase  His His
   H2O + L histidinylhistidine -> 2 L-Histidine  (cytosol)
   Genes: k141_186_42

12. Beta Alaninamide amidohydrolase
   Beta Alaninamide + H2O -> Beta-Alanine + Ammonium  (cytosol)
   Genes: k141_187_11

13. Hydrolysis of glycylycine for uptake
   Glycylglycine + H2O -> 2 Glycine  (cytosol)
   Genes: k141_186_42

14. Hydrolysis of glycylphenylalanine, EC 3.4.11.2
   Glycylphenylalanine + H2O -> Glycine + L-Phenylalanine  (cytosol)
   Genes: k141_186_42

Subsystem: Alternate Carbon and Nitrogen source, Dipeptide Metabolism